Glycine, serine and threonine metabolism in an organism or community that the file does not name
Subsystem of SRR9220573.asm1 (Gibbons-Lab/2021_microbiome_course_data), a genome-scale metabolic model of an organism or community that the file does not name. It holds 8 reactions and 16 genes.
The model file names no subsystems; reactions are grouped by the subsystem or pathway that their identifiers have in BiGG, VMH, KEGG or MetaCyc, so a group may be only a fragment of its pathway.

1. CHOLD3
   Choline + NADP+ -> Betaine aldehyde + H+ + NADPH  (cytosol)
   Genes: k141_20_198 or k141_39_232

2. BEF
   Betaine aldehyde + FAD + H2O -> FADH2 + Glycine betaine + H+  (cytosol)
   Genes: k141_21_107

3. Betaine-aldehyde dehydrogenase (BETALDHx), EC 1.2.1.8
   Betaine aldehyde + H2O + NAD+ -> Glycine betaine + 2 H+ + NADH  (cytosol)
   Genes: k141_13_35 or k141_21_106

4. DABAAT, EC 2.6.1.76
   L-2,4-Diaminobutanoate + 2-Oxoglutarate + H+ -> L-Aspartate 4-semialdehyde + L-Glutamate  (cytosol)
   Genes: k141_32_349

5. Glycine-cleavage complex (GCCa), EC 1.4.4.2
   Glycine + H+ + Lipoylprotein S2X -> S Aminomethyldihydrolipoylprotein CH6NS2X + CO2  (cytosol)
   Genes: k141_16_157 or (k141_16_155 and k141_16_157) or (k141_16_156 and k141_16_157) or (k141_16_156 and k141_16_157 and k141_24_6)

6. 2-Oxobutanoate dehydrogenase, cytosolic (OBDHc)
   2-Oxobutanoate + CoA + NAD+ -> CO2 + NADH + Propanoyl-CoA  (cytosol)
   Genes: k141_32_84 or (k141_32_83 and k141_32_84)

7. Serine racemase (SERR), EC 5.1.1.10, 5.1.1.18
   L-Serine <-> D-Serine  (cytosol)
   Genes: k141_16_10 or k141_20_281 or k141_23_229

8. L-serine ammonia-lyase (SER_AL), EC 4.3.1.15, 4.3.1.17, 4.3.1.19
   L-Serine -> H+ + Ammonia + Pyruvate  (cytosol)
   Genes: k141_27_9